workspaceFinalTests12thSep (franciscozorrilla/Chalmers-iGEM2018): Mitophagy - yeast
Organism: an organism or community that the file does not name
8 reactions and 1 gene.

reaction | equation | compartment | EC | gene rule | PMID
r_2860: PI 4-P 5-kinase (1-16:0, 2-16:1), nucleus | ATP + 1-phosphatidyl-1D-myo-inositol 4-phosphate (1-16:0, 2-16:1) -> ADP + H+ + 1-phosphatidyl-1D-myo-inositol 4,5-bisphosphate (1-16:0, 2-16:1) | system | 2.7.1.68 | KQC44772.1 | -
r_2861: PI 4-P 5-kinase (1-16:1, 2-16:1), nucleus | ATP + 1-phosphatidyl-1D-myo-inositol 4-phosphate (1-16:1, 2-16:1) -> ADP + H+ + 1-phosphatidyl-1D-myo-inositol 4,5-bisphosphate (1-16:1, 2-16:1) | system | 2.7.1.68 | KQC44772.1 | -
r_2862: PI 4-P 5-kinase (1-18:0, 2-16:1), nucleus | ATP + 1-phosphatidyl-1D-myo-inositol 4-phosphate (1-18:0, 2-16:1) -> ADP + H+ + 1-phosphatidyl-1D-myo-inositol 4,5-bisphosphate (1-18:0, 2-16:1) | system | 2.7.1.68 | KQC44772.1 | -
r_2863: PI 4-P 5-kinase (1-18:1, 2-16:1), nucleus | ATP + 1-phosphatidyl-1D-myo-inositol 4-phosphate (1-18:1, 2-16:1) -> ADP + H+ + 1-phosphatidyl-1D-myo-inositol 4,5-bisphosphate (1-18:1, 2-16:1) | system | 2.7.1.68 | KQC44772.1 | -
r_2864: PI 4-P 5-kinase (1-16:0, 2-18:1), nucleus | ATP + 1-phosphatidyl-1D-myo-inositol 4-phosphate (1-16:0, 2-18:1) -> ADP + H+ + 1-phosphatidyl-1D-myo-inositol 4,5-bisphosphate (1-16:0, 2-18:1) | system | 2.7.1.68 | KQC44772.1 | -
r_2865: PI 4-P 5-kinase (1-16:1, 2-18:1), nucleus | ATP + 1-phosphatidyl-1D-myo-inositol 4-phosphate (1-16:1, 2-18:1) -> ADP + H+ + 1-phosphatidyl-1D-myo-inositol 4,5-bisphosphate (1-16:1, 2-18:1) | system | 2.7.1.68 | KQC44772.1 | -
r_2866: PI 4-P 5-kinase (1-18:0, 2-18:1), nucleus | ATP + 1-phosphatidyl-1D-myo-inositol 4-phosphate (1-18:0, 2-18:1) -> ADP + H+ + 1-phosphatidyl-1D-myo-inositol 4,5-bisphosphate (1-18:0, 2-18:1) | system | 2.7.1.68 | KQC44772.1 | -
r_2867: PI 4-P 5-kinase (1-18:1, 2-18:1), nucleus | ATP + 1-phosphatidyl-1D-myo-inositol 4-phosphate (1-18:1, 2-18:1) -> ADP + H+ + 1-phosphatidyl-1D-myo-inositol 4,5-bisphosphate (1-18:1, 2-18:1) | system | 2.7.1.68 | KQC44772.1 | -